Plant polysaccharide degradation in Escherichia coli O104 H4 str 2009EL 2071
Subsystem of AGORA2 Escherichia coli O104 H4 str 2009EL 2071, a genome-scale metabolic model of Escherichia coli O104 H4 str 2009EL 2071, version 2.01. It holds 6 reactions and 6 genes.

1. UDP-apiose:apigenin 7-O-beta-D-glucoside 2-O-beta-D-apiofuranosyltransferase
   Apigenin 7-O-beta-D-glucoside + UDP-apiose ⇌ Apigenin 7-O-[beta-D-apiosyl-(1->2)-beta-D-glucoside] + proton + UDP  (cytosol)
   Genes: O3O_RS20655

2. ATP:L-arabinose 1-phosphotransferase
   L-arabinose + ATP ⇌ ADP + beta-L-Arabinose 1-phosphate  (cytosol)
   Genes: O3O_RS25765 or WP_000144118.1

3. a-galactosidase (melibiose), EC 3.2.1.22
   Water + Melibiose → D-Galactose + D-glucose  (cytosol)
   Genes: O3O_RS24605

4. a-galactosidase (stachyose), EC 3.2.1.22
   Water + Stachyose ⇌ D-Galactose + Raffinose  (cytosol)
   Genes: O3O_RS24605

5. Raffinose galactohydrolase, EC 3.2.1.22
   Water + Raffinose → D-Galactose + Sucrose  (cytosol)
   Genes: O3O_RS24605

6. sucrose hydrolyzing enzyme, EC 3.2.1.26
   Water + Sucrose → D-Fructose + D-glucose  (cytosol)
   Genes: WP_000649004.1 or O3O_RS19105

Genes: O3O_RS20655, O3O_RS25765, WP_000144118.1, O3O_RS24605, WP_000649004.1, O3O_RS19105